# Nucleotide excision repair - Cellulophaga lytica DSM 7489
KEGG pathway cly03420
Organism: Cellulophaga lytica DSM 7489 (Prokaryotes > Bacteria > Bacteroidota > Cellulophaga)
Derived from the reference map by orthology, which does not show that the pathway is active here.
Class: Genetic Information Processing > Replication and repair

[Genes]
Celly_1739: transcription-repair coupling factor [K03723; EC 5.6.2.4]
Celly_2730: excinuclease ABC, A subunit [K03701]
Celly_2782: excinuclease ABC, A subunit [K03701]
Celly_0100: UvrABC system protein B [K03702]
Celly_1075: UvrABC system protein C [K03703]
Celly_2380: UvrD/REP helicase [K03657; EC 5.6.2.4]
Celly_2771: UvrD/REP helicase [K03657; EC 5.6.2.4]
Celly_1844: DNA polymerase I [K02335; EC 2.7.7.7]
Celly_3296: DNA ligase [K01972; EC 6.5.1.2]
